657316.3 (emmamglass/PATHGENN): Butanoate metabolism
Organism: Megamonas hypermegale ART12/1
6 reactions and 3 genes.
The model file names no subsystems; reactions are grouped by the subsystem or pathway that their identifiers have in BiGG, VMH, KEGG or MetaCyc, so a group may be only a fragment of its pathway.
Gene identifiers with a prefix, such as cbt:CLH_2278, appear to be sequence matches in KEGG and can belong to other species.

reaction | equation | compartment | EC | gene rule | PMID
rxn02527_c: rxn02527 | Butanal + NADH + H+ <-> n-Butanol + NAD | cytosol | 1.1.1.- | cbt:CLH_2278 or spoa:EQM13_17030 | -
rxn19673_c: ENZRXN-201-RXN | NADPH + H+ + Butanal <-> NADP + n-Butanol | cytosol | 1.1.1.- | cbt:CLH_2278 or spoa:EQM13_17030 | -
rxn01686_c: (S,S)-Butane-2,3-diol:NAD+ oxidoreductase | (S,S)-2,3-Butanediol + NAD <-> NADH + H+ + ACTN | cytosol | 1.1.1.76 | rfs:C1I64_07255 | -
rxn01685_c: Acetoin:NAD+ oxidoreductase | ACTN + NAD <-> DTYL + NADH + H+ | cytosol | 1.1.1.-, 1.1.1.304, 1.1.1.5 | rfs:C1I64_07255 | -
rxn15373_c: (R)-Acetoin:NAD+ oxidoreductase | (-)-acetoin + NAD <-> NADH + H+ + DTYL | cytosol | 1.1.1.303 | rfs:C1I64_07255 | -
rxn02112_c: (R,R)-Butane-2,3-diol:NAD+ oxidoreductase | BDOH + NAD <-> NADH + H+ + ACTN | cytosol | 1.1.1.4 | rfs:C1I64_07255 | -

Genes: cbt:CLH_2278, spoa:EQM13_17030, rfs:C1I64_07255